One subsystem of Path2Models BMID000000140834, a genome-scale metabolic model of Synechococcus sp. (strain ATCC 27264 / PCC 7002 / PR-6): 25 reactions and 19 genes.
The model assigns no subsystems; reactions are grouped by the KEGG pathway of their KEGG reaction, so a group may be only a fragment of its pathway. Arrows are two-way because the pipeline did not curate directions.

1. ATP:L-aspartate 4-phosphotransferase, EC 2.7.2.4
   ATP + L-aspartate(1-) ⇌ 4-phosphonato-L-aspartic acid(2-) + ADP  (intracellular)
   Genes: SYNPCC7002_A1267
   KEGG R00480

2. L-Aspartate-4-semialdehyde:NADP+ oxidoreductase (phosphorylating), EC 1.2.1.11
   H(+) + 4-phosphonato-L-aspartic acid(2-) + NADPH ⇌ L-aspartate 4-semialdehyde + NADP(+) + phosphate  (intracellular)
   Genes: SYNPCC7002_A1275
   KEGG R02291

3. L-Homoserine:NAD+ oxidoreductase, EC 1.1.1.3
   H(+) + NADH(2-) + L-aspartate 4-semialdehyde ⇌ L-homoserine zwitterion + NAD(+)  (intracellular)
   Genes: SYNPCC7002_A2131
   KEGG R01773

4. L-homoserine:NADP+ oxidoreductase, EC 1.1.1.3
   H(+) + L-aspartate 4-semialdehyde + NADPH ⇌ L-homoserine zwitterion + NADP(+)  (intracellular)
   Genes: SYNPCC7002_A2131
   KEGG R01775

5. S-methyl-5-thio-D-ribulose-1-phosphate hydro-lyase, EC 4.2.1.109
   H2O + 5-(methylsulfanyl)-2,3-dioxopentyl phosphate(2-) ⇌ S-methyl-5-thio-D-ribulose 1-phosphate(2-)  (intracellular)
   Genes: SYNPCC7002_A0554
   KEGG R07392

6. 5-Methylthio-5-deoxy-D-ribose-1-phosphate ketol-isomerase, EC 5.3.1.23
   S-methyl-5-thio-alpha-D-ribose 1-phosphate(2-) ⇌ S-methyl-5-thio-D-ribulose 1-phosphate(2-)  (intracellular)
   Genes: SYNPCC7002_A2308
   KEGG R04420

7. S-methyl-5'-thioadenosine:phosphate S-methyl-5-thio-alpha-D-ribosyl-transferase, EC 2.4.2.28
   adenine + S-methyl-5-thio-alpha-D-ribose 1-phosphate(2-) ⇌ 5'-S-methyl-5'-thioadenosine + phosphate  (intracellular)
   Genes: SYNPCC7002_A0108
   KEGG R01402

8. S-adenosylmethioninamine:putrescine 3-aminopropyltransferase, EC 2.5.1.16
   H(+) + spermidine(3+) + 5'-S-methyl-5'-thioadenosine ⇌ putrescine + S-adenosylmethioninaminium  (intracellular)
   Genes: SYNPCC7002_A2283
   KEGG R01920

9. S-adenosylmethioninamine:spermidine 3-aminopropyltransferase, EC 2.5.1.16, 2.5.1.22
   H(+) + 5'-S-methyl-5'-thioadenosine + spermine(4+) ⇌ spermidine(3+) + S-adenosylmethioninaminium  (intracellular)
   Genes: SYNPCC7002_A2283
   KEGG R02869

10. S-Adenosyl-L-homocysteine hydrolase, EC 3.3.1.1
   S-adenosyl-L-homocysteine + H2O ⇌ homocysteine zwitterion + adenosine  (intracellular)
   Genes: SYNPCC7002_A2069
   KEGG R00192

11. 5-Methyltetrahydrofolate:L-homocysteine S-methyltransferase, EC 2.1.1.13, 2.1.1.14
   L-methionine zwitterion + (6S)-5,6,7,8-tetrahydrofolate ⇌ homocysteine zwitterion + 5-methyltetrahydrofolate(2-)  (intracellular)
   Genes: SYNPCC7002_A2466
   KEGG R00946

12. S-Adenosyl-L-methionine:L-homocysteine S-methyltransferase, EC 2.1.1.-, 2.1.1.10
   H(+) + S-adenosyl-L-homocysteine + L-methionine zwitterion ⇌ homocysteine zwitterion + S-adenosyl-L-methionine  (intracellular)
   Genes: SYNPCC7002_A2466
   KEGG R00650

13. ATP:L-methionine S-adenosyltransferase, EC 2.5.1.6
   H2O + ATP + L-methionine zwitterion ⇌ diphosphate(3-) + S-adenosyl-L-methionine + phosphate  (intracellular)
   Genes: SYNPCC7002_A1714
   KEGG R00177

14. S-Adenosyl-L-methionine:DNA (cytosine-5-)-methyltransferase, EC 2.1.1.37
   H(+) + a DNA 5-methylcytosine + S-adenosyl-L-homocysteine ⇌ DNA-Cytosines + S-adenosyl-L-methionine  (intracellular)
   Genes: SYNPCC7002_A0849 or SYNPCC7002_A1188 or SYNPCC7002_E0012
   KEGG R04858

15. Trimethylaminoacetate:L-homosysteine S-methyltransferase, EC 2.1.1.5
   homocysteine zwitterion + betaine ⇌ N,N-dimethylglycine zwitterion + L-methionine zwitterion  (intracellular)
   Genes: SYNPCC7002_A2466
   KEGG R02821

16. 5-Methyltetrahydropteroyltri-L-glutamate:L-homocysteine S-methyltransferase, EC 2.1.1.14
   homocysteine zwitterion + 5-methyltetrahydropteroyltri-L-glutamate(4-) ⇌ tetrahydropteroyltri-L-glutamate(4-) + L-methionine zwitterion  (intracellular)
   Genes: SYNPCC7002_A2466
   KEGG R04405

17. 2-hydroxy-5-(methylthio)-3-oxopent-1-enyl phosphate phosphohydrolase, EC 3.1.3.77, 3.1.3.87
   H2O + 5-(methylsulfanyl)-2,3-dioxopentyl phosphate(2-) ⇌ H(+) + 1,2-dihydroxy-3-keto-5-methylthiopentene + phosphate  (intracellular)
   Genes: SYNPCC7002_A0552
   KEGG R07394, R07395

18. 1,2-dihydroxy-5-(methylthio)pent-1-en-3-one:oxygen oxidoreductase (formate-forming), EC 1.13.11.54
   H(+) + 4-methylthio-2-oxobutanoate + formate ⇌ dioxygen + 1,2-dihydroxy-3-keto-5-methylthiopentene  (intracellular)
   Genes: SYNPCC7002_A0553
   KEGG R07364

19. 1,2-dihydroxy-5-(methylthio)pent-1-en-3-one:oxygen oxidoreductase (formate- and CO-forming), EC 1.13.11.53
   H(+) + dioxygen + 1,2-dihydroxy-3-keto-5-methylthiopentene ⇌ H(+) + 3-(methylthio)propionate + carbon monoxide(1+) + formate  (intracellular)
   Genes: SYNPCC7002_A0553
   KEGG R07363

20. O3-acetyl-L-serine:hydrogen-sulfide 2-amino-2-carboxyethyltransferase, EC 2.5.1.47, 2.5.1.49, 2.5.1.65, 4.2.99.8
   acetate + L-cysteine zwitterion ⇌ O-acetyl-L-serine zwitterion + hydrogen sulfide  (intracellular)
   Genes: SYNPCC7002_A0247 or SYNPCC7002_A0976
   KEGG R00897

21. acetyl-CoA:L-serine O-acetyltransferase, EC 2.3.1.30
   CoA + O-acetyl-L-serine zwitterion ⇌ acetyl-CoA(4-) + L-serine  (intracellular)
   Genes: SYNPCC7002_A1646
   KEGG R00586

22. L-cysteate:2-oxoglutarate aminotransferase, EC 2.6.1.1
   2-oxoglutarate + L-cysteate(1-) ⇌ 3-sulfonatopyruvate(2-) + L-glutamate  (intracellular)
   Genes: SYNPCC7002_A0512
   KEGG R02433

23. 3-sulfino-L-alanine:2-oxoglutarate aminotransferase, EC 2.6.1.-, 2.6.1.1
   2-oxoglutarate + 3-sulfino-L-alanine ⇌ 3-sulfinyl-pyruvate + L-glutamate  (intracellular)
   Genes: SYNPCC7002_A0512
   KEGG R02619

24. L-Cysteine:2-oxoglutarate aminotransferase, EC 2.6.1.1, 2.6.1.3
   2-oxoglutarate + L-cysteine zwitterion ⇌ 3-mercaptopyruvate + L-glutamate  (intracellular)
   Genes: SYNPCC7002_A0512
   KEGG R00895

25. L-cysteine:2-oxoglutarate aminotransferase, EC 2.6.1.1
   2-oxoglutarate + L-cysteine zwitterion ⇌ 3-mercaptopyruvate + glutamate(1-)  (intracellular)
   Genes: SYNPCC7002_A0512
   KEGG R00896

Genes: SYNPCC7002_A1267, SYNPCC7002_A1275, SYNPCC7002_A2131, SYNPCC7002_A0553, SYNPCC7002_A0554, SYNPCC7002_A2308, SYNPCC7002_A0108, SYNPCC7002_A2283, SYNPCC7002_A2466, SYNPCC7002_A1714, SYNPCC7002_A2069, SYNPCC7002_A0849, SYNPCC7002_A1188, SYNPCC7002_E0012, SYNPCC7002_A0552, SYNPCC7002_A0247, SYNPCC7002_A0976, SYNPCC7002_A1646, SYNPCC7002_A0512

Subsystem: Cysteine and methionine metabolism